AGORA2 Enterococcus faecium HF50204: Ubiquinone and other terpenoid-quinone biosynthesis
Organism: Enterococcus faecium HF50204
19 reactions and 2 genes.

- chorismate ⇌ Isochorismate in the cytosol. isochorismate synthase (EC 5.4.99.6), no gene assigned.
- 2-Oxoglutarate + H+ + Isochorismate ⇌ 2-Succinyl-6-hydroxy-2,4-cyclohexadiene-1-carboxylate + CO2 + Pyruvate in the cytosol. 2 succinyl 6 hydroxy 2 4 cyclohexadiene 1 carboxylate synthase (EC 4.2.99.20, 2.2.1.9), no gene assigned.
- 2-Succinyl-6-hydroxy-2,4-cyclohexadiene-1-carboxylate → H2O + o-Succinylbenzoate in the cytosol. O-succinylbenzoate-CoA synthase (EC 4.2.1.-), no gene assigned.
- ATP + CoA + o-Succinylbenzoate → AMP + Diphosphate + O-Succinylbenzoyl-CoA in the cytosol. o-succinylbenzoate-CoA ligase (EC 6.2.1.26), no gene assigned.
- H+ + O-Succinylbenzoyl-CoA → 1,4-Dihydroxy-2-naphthoyl-CoA + H2O in the cytosol. 1,4-dihydroxy-2-naphthoyl-CoA synthase, no gene assigned.
- 1,4-Dihydroxy-2-naphthoyl-CoA + H2O → CoA + 1,4-Dihydroxy-2-naphthoate + H+ in the cytosol. 1,4-dihydroxy-2-naphthoyl-CoA hydrolase, no gene assigned.
- 1,4-Dihydroxy-2-naphthoate + all-trans-Octaprenyl diphosphate → 2-Demethylmenaquinone 8 + CO2 + H+ + Diphosphate in the cytosol. 1,4-dihydroxy-2-naphthoate octaprenyltransferase, encoded by 1157484.3.1192.peg.
- 2-Demethylmenaquinone 8 + S-Adenosyl-L-methionine ⇌ S-Adenosyl-L-homocysteine + H+ + Menaquinone 8 in the cytosol. S-adenosylmethione:2-demthylmenaquinone methyltransferase (menaquinone 8), no gene assigned.
- S-Adenosyl-L-homocysteine + Menaquinol 7 + NADP+ → 2-Demethylmenaquinone 7 + S-Adenosyl-L-methionine + NADPH in the cytosol. S-adenosylmethione,2-demthylmenaquinone methyltransferase (menaquinone 7), no gene assigned.
- 2-Demethylmenaquinone 7 + CO2 + NADH + Diphosphate → 1,4-Dihydroxy-2-naphthoate + all-trans-Heptaprenyl diphosphate + NAD+ in the cytosol. 1,4-dihydroxy-2-naphthoate polyprenyltransferase (EC 2.5.1.74), no gene assigned.
- 1,4-Dihydroxy-2-naphthoate + H+ + all-trans-Octaprenyl diphosphate → 2-Demethylmenaquinol 8 + CO2 + Diphosphate in the cytosol. 1,4-dihydroxy-2-naphthoate octaprenyltransferase (EC 2.5.1.74), no gene assigned.
- 2-Demethylmenaquinol 8 + S-Adenosyl-L-methionine → S-Adenosyl-L-homocysteine + H+ + Menaquinol 8 in the cytosol. S-adenosylmethione:2-demthylmenaquinole methyltransferase (menaquinone 8) (EC 2.1.1.163), no gene assigned.
- 2-Octaprenyl-3-methyl-5-hydroxy-6-methoxy-1,4-benzoquinol + S-Adenosyl-L-methionine → S-Adenosyl-L-homocysteine + H+ + Ubiquinol-8 in the cytosol. 3-Dimethylubiquinonol 3-methyltransferase (EC 2.1.1.64), no gene assigned.
- 2-Octaprenyl-6-methoxy-1,4-benzoquinol + S-Adenosyl-L-methionine → 2-Octaprenyl-3-methyl-6-methoxy- 1,4-benzoquinol + S-Adenosyl-L-homocysteine + H+ in the cytosol. 2-Octaprenyl-6-methoxy-benzoquinol methylase (EC 2.1.1.201), no gene assigned.
- 2-Octaprenyl-3-methyl-6-methoxy- 1,4-benzoquinol + 2 ATP + 3 H2O + NAD+ → 2-Octaprenyl-3-methyl-5-hydroxy-6-methoxy-1,4-benzoquinol + 2 ADP + 3 H+ + NADH + 2 phosphate in the cytosol. 2-Octaprenyl-3-methyl-6-methoxy-1,4-benzoquinol hydroxylase (anaerobic) (EC 1.14.13.-), no gene assigned.
- O-Succinylbenzoyl-CoA → CoA + 1,4-Dihydroxy-2-naphthoate in the cytosol. naphthoate synthase (EC 4.1.3.36), no gene assigned.
- 2-Octaprenyl-6-methoxyphenol + 2 ATP + 3 H2O + NAD+ → 2-Octaprenyl-6-methoxy-1,4-benzoquinol + 2 ADP + 3 H+ + NADH + 2 phosphate in the cytosol. 2-octaprenyl-6-methoxyphenol hydroxylase (anaerobic) (EC 1.14.13.-), no gene assigned.
- 3-Octaprenyl-4-hydroxybenzoate + H+ → 2-Octaprenylphenol + CO2 in the cytosol. Octaprenyl-hydroxybenzoate decarboxylase (EC 4.1.1.-), encoded by 1157484.3.664_6.peg.
- 2-Octaprenylphenol + 2 ATP + 3 H2O + NAD+ → 2-Octaprenyl-6-hydroxyphenol + 2 ADP + 3 H+ + NADH + 2 phosphate in the cytosol. 2-Octaprenylphenol hydroxylase (anaerobic), no gene assigned.